A KEGG organism pathway
Organism: Rhizobium sp. AB2/73 (Prokaryotes > Bacteria > Alphaproteobacteria > Rhizobium)
Projected from a reference pathway through KEGG orthologs, so not all of it need apply to this organism.

Reactions:
- Homogentisate => 4-Maleylacetoacetate. Homogentisate + Oxygen <=> 4-Maleylacetoacetate (R02519, EC 1.13.11.5). Catalysed by homogentisate 1,2-dioxygenase: I8E17_32010.
- Acrylonitrile => Acrylamide. Acrylamide <=> Acrylonitrile + H2O (R05379, EC 4.2.1.84). Catalysed by nitrile hydratase subunit alpha: nthA (I8E17_09475); nitrile hydratase subunit beta: nthB (I8E17_09470).
- Acrylamide => Acrylic acid. Acrylic acid + Ammonia <=> Acrylamide + H2O (R05551, EC 3.5.1.4). Catalysed by amidase: I8E17_22250.
- 3-Vinylcatechol => 2-Hydroxy-6-oxoocta-2,4,7-trienoate. 3-Vinylcatechol + Oxygen <=> 2-Hydroxy-6-oxoocta-2,4,7-trienoate (R05404, EC 1.13.11.2). Catalysed by catechol 2,3-dioxygenase: I8E17_03400.
- Phenylacetonitrile => 2-Phenylacetamide. Phenylacetonitrile + H2O <=> 2-Phenylacetamide (R07854, EC 4.2.1.84). Catalysed by nitrile hydratase subunit alpha: nthA; nitrile hydratase subunit beta: nthB.
- 2-Phenylacetamide => Phenylacetic acid. 2-Phenylacetamide + H2O <=> Phenylacetic acid + Ammonia (R02540, EC 3.5.1.4). Catalysed by amidase: I8E17_22250.

This pathway is Styrene degradation - Rhizobium sp. AB2/73.
KEGG pathway rhib00643
Class: Metabolism > Xenobiotics biodegradation and metabolism
